One subsystem of filtered-Reactions.tbl (DriesClose/Validation-PaRMMoSaHN), a genome-scale metabolic model of an organism or community that the file does not name: 46 reactions and 9 genes.

reaction | equation | compartment | EC | gene rule | PMID
Dodecanoyl-[acyl-carrier protein]:malonyl-CoA C-acyltransferase(decarboxylating, oxoacyl- and enoyl-reducing) | H+ + NADH + (2E)-Dodecenoyl-[acp] => NAD + Dodecanoyl-ACP | cytosol | 1.3.1.9 | MAHDIM_03195 or MAHDIM_04390 | -
dodecanoyl-[acyl-carrier-protein]:malonyl-[acyl-carrier-protein] C-acyltransferase (decarboxylating) | H+ + Dodecanoyl-ACP + Malonyl-acyl-carrierprotein- => CO2 + 3-oxotetradecanoyl-acp + ACP | cytosol | 2.3.1.180 | MAHDIM_04390 or MAHDIM_04605 or MAHDIM_04625 | -
Dodecanoyl-[acyl-carrier-protein] hydrolase | H2O + Dodecanoyl-ACP => H+ + ACP + ddca | cytosol | 3.1.2.21 | MAHDIM_00285 or MAHDIM_04885 or MAHDIM_05000 | -
(3R)-3-Hydroxybutanoyl-[acyl-carrier-protein] hydro-lyase | (R)-3-Hydroxybutanoyl-[acyl-carrier protein] => H2O + But-2-enoyl-[acyl-carrier protein] | cytosol | 4.2.1.59, 4.2.1.58, 4.2.1.60, 4.2.1.61 | MAHDIM_03190 or MAHDIM_04635 | -
Butyryl-[acyl-carrier protein]:malonyl-CoA C-acyltransferase(decarboxylating, oxoacyl- and enoyl-reducing) | H+ + NADH + But-2-enoyl-[acyl-carrier protein] => NAD + Butyryl-ACP | cytosol | 1.3.1.9 | MAHDIM_03195 or MAHDIM_04390 | -
butyryl-[acyl-carrier protein]:malonyl-[acyl-carrier-protein] C-acyltransferase (decarboxylating) | H+ + Butyryl-ACP + Malonyl-acyl-carrierprotein- => CO2 + 3-Oxohexanoyl-[acp] + ACP | cytosol | 2.3.1.180 | MAHDIM_04390 or MAHDIM_04605 or MAHDIM_04625 | -
3-hydroxyacyl-[acyl-carrier-protein] dehydratase (n-C4:0) | (R)-3-Hydroxyacyl-[acyl-carrier protein] <=> H2O + But-2-enoyl-[acyl-carrier protein] | cytosol | 4.2.1.59, 4.2.1.58, 4.2.1.60, 4.2.1.61 | MAHDIM_03190 or MAHDIM_04635 | -
(3R)-3-Hydroxybutanoyl-[acyl-carrier-protein] hydro-lyase | D-3-Hydroxyhexanoyl-[acp] <=> H2O + (2E)-Hexenoyl-[acp] | cytosol | 4.2.1.59, 4.2.1.58, 4.2.1.60, 4.2.1.61 | MAHDIM_03190 or MAHDIM_04390 or MAHDIM_04635 | -
Hexanoyl-[acyl-carrier protein]:malonyl-CoA C-acyltransferase(decarboxylating, oxoacyl- and enoyl-reducing) | H+ + NADH + (2E)-Hexenoyl-[acp] => NAD + Hexanoyl-ACP | cytosol | 1.3.1.9 | MAHDIM_03195 or MAHDIM_04390 | -
hexanoyl-[acyl-carrier protein]:malonyl-[acyl-carrier-protein] C-acyltransferase (decarboxylating) | H+ + Hexanoyl-ACP + Malonyl-acyl-carrierprotein- => CO2 + 3-oxooctanoyl-acp + ACP | cytosol | 2.3.1.180 | MAHDIM_04390 or MAHDIM_04605 or MAHDIM_04625 | -
(3R)-3-Hydroxypalmitoyl-[acyl-carrier-protein] hydro-lyase | R-3-hydroxypalmitoyl-acyl-carrierprotein- <=> H2O + (2E)-Hexadecenoyl-[acp] | cytosol | 4.2.1.59, 4.2.1.58, 4.2.1.60, 4.2.1.61 | MAHDIM_03190 or MAHDIM_04390 or MAHDIM_04635 | -
Hexadecanoyl-[acyl-carrier protein]:malonyl-CoA C-acyltransferase(decarboxylating, oxoacyl- and enoyl-reducing) | H+ + NADH + (2E)-Hexadecenoyl-[acp] => NAD + hexadecanoyl-acp | cytosol | 1.3.1.9 | MAHDIM_03195 or MAHDIM_04390 | -
trans hexadecenoyl-[acp] reductase | H+ + NADH + (2E)-Hexadecenoyl-[acp] => NAD + Palmitoyl-ACP | cytosol | 1.3.1.9 | MAHDIM_03195 | -
3-oxoacyl-[acyl-carrier-protein] synthase (n-C18:0) | H+ + Malonyl-acyl-carrierprotein- + Palmitoyl-ACP => CO2 + ACP + 3-Oxooctadecanoyl-[acyl-carrier protein] | cytosol | 2.3.1.179, 2.3.1.41 | MAHDIM_04625 | -
(3R)-3-Hydroxybutanoyl-[acyl-carrier-protein] hydro-lyase | (R)-3-Hydroxydecanoyl-[acyl-carrier protein] <=> H2O + (2E)-Decenoyl-[acp] | cytosol | 4.2.1.59, 4.2.1.58, 4.2.1.60, 4.2.1.61 | MAHDIM_03190 or MAHDIM_04390 or MAHDIM_04635 | -
Decanoyl-[acyl-carrier protein]:malonyl-CoA C-acyltransferase(decarboxylating, oxoacyl- and enoyl-reducing) | H+ + NADH + (2E)-Decenoyl-[acp] => NAD + Decanoyl-ACP | cytosol | 1.3.1.9 | MAHDIM_03195 or MAHDIM_04390 | -
Decanoyl-[acyl-carrier protein]:malonyl-[acyl-carrier-protein] C-acyltransferase (decarboxylating) | H+ + Decanoyl-ACP + Malonyl-acyl-carrierprotein- => CO2 + 3-oxododecanoyl-acp + ACP | cytosol | 2.3.1.180 | MAHDIM_04390 or MAHDIM_04605 or MAHDIM_04625 | -
(3R)-3-Hydroxybutanoyl-[acyl-carrier-protein] hydro-lyase | (R)-3-Hydroxyoctanoyl-[acyl-carrier protein] => H2O + (2E)-Octenoyl-[acp] | cytosol | 4.2.1.59, 4.2.1.58, 4.2.1.60, 4.2.1.61 | MAHDIM_03190 or MAHDIM_04390 or MAHDIM_04635 | -
Octanoyl-[acyl-carrier protein]:malonyl-CoA C-acyltransferase(decarboxylating, oxoacyl- and enoyl-reducing) | H+ + NADH + (2E)-Octenoyl-[acp] => NAD + Octanoyl-ACP | cytosol | 1.3.1.9 | MAHDIM_03195 or MAHDIM_04390 | -
Octanoyl-[acyl-carrier protein]:malonyl-[acyl-carrier-protein] C-acyltransferase (decarboxylating) | H+ + Octanoyl-ACP + Malonyl-acyl-carrierprotein- => CO2 + 3-oxodecanoyl-acp + ACP | cytosol | 2.3.1.180 | MAHDIM_04390 or MAHDIM_04605 or MAHDIM_04625 | -
(3R)-3-Hydroxypalmitoyl-[acyl-carrier-protein] hydro-lyase | HMA <=> H2O + (2E)-Tetradecenoyl-[acp] | cytosol | 4.2.1.59, 4.2.1.58, 4.2.1.60, 4.2.1.61 | MAHDIM_03190 or MAHDIM_04390 or MAHDIM_04635 | -
Tetradecanoyl-[acyl-carrier protein]:malonyl-CoA C-acyltransferase(decarboxylating, oxoacyl- and enoyl-reducing) | H+ + NADH + (2E)-Tetradecenoyl-[acp] => NAD + Myristoyl-ACP | cytosol | 1.3.1.9 | MAHDIM_03195 or MAHDIM_04390 | -
Tetradecanoyl-[acyl-carrier protein]:malonyl-[acyl-carrier-protein] C-acyltransferase (decarboxylating) | H+ + Myristoyl-ACP + Malonyl-acyl-carrierprotein- => CO2 + 3-oxohexadecanoyl-acp + ACP | cytosol | 2.3.1.180 | MAHDIM_04390 or MAHDIM_04605 or MAHDIM_04625 | -
acyl-[acyl-carrier-protein]:NAD+ oxidoreductase | H+ + NADH + trans-2,3-Dehydroacyl-[acyl-carrier protein] => NAD + Acyl-[acyl-carrier protein] | cytosol | 1.3.1.9 | MAHDIM_03195 | -
(3R)-3-Hydroxypalmitoyl-[acyl-carrier protein] hydro-lyase | R-3-hydroxypalmitoyl-acyl-carrierprotein- <=> H2O + 2-Hexadecenoyl-[acyl-carrier protein] | cytosol | 4.2.1.59, 4.2.1.58, 4.2.1.60, 4.2.1.61 | MAHDIM_03190 or MAHDIM_04635 | -
rxn07579 | H+ + NADH + (2E)-Octadecenoyl-[acp] => NAD + Stearoyl-[acyl-carrier protein] | cytosol | 1.3.1.9 | MAHDIM_03195 | -
3-hydroxyacyl-[acyl-carrier-protein] dehydratase (n-C12:1) | (R)-3-hydroxy-cis-dodec-5-enoyl-[acyl-carrier protein] => H2O + trans-3-cis-5-dodecenoyl-[acyl-carrier protein] | cytosol | 4.2.1.59, 4.2.1.58, 4.2.1.60, 4.2.1.61 | MAHDIM_03190 or MAHDIM_04635 | -
enoyl-[acyl-carrier-protein] reductase (NADH) (n-C12:1) | H+ + NADH + trans-3-cis-5-dodecenoyl-[acyl-carrier protein] <=> NAD + cis-dodec-5-enoyl-[acyl-carrier protein] | cytosol | 1.3.1.9 | MAHDIM_03195 | -
3-oxoacyl-[acyl-carrier-protein] synthase (n-C14:1) | H+ + Malonyl-acyl-carrierprotein- + cis-dodec-5-enoyl-[acyl-carrier protein] => CO2 + ACP + 3-oxo-cis-myristol-7-eoyl-[acyl-carrier protein] | cytosol | 2.3.1.179, 2.3.1.41 | MAHDIM_04625 | -
3-hydroxyacyl-[acyl-carrier-protein] dehydratase (n-C14:1) | (R)-3-hydroxy-cis-myristol-7-eoyl-[acyl-carrier protein] => H2O + trans-3-cis-7-myristoleoyl-[acyl-carrier protein] | cytosol | 4.2.1.59, 4.2.1.58, 4.2.1.60, 4.2.1.61 | MAHDIM_03190 or MAHDIM_04635 | -
enoyl-[acyl-carrier-protein] reductase (NADH) (n-C14:1) | H+ + NADH + trans-3-cis-7-myristoleoyl-[acyl-carrier protein] <=> NAD + Tetradecenoyl-ACP | cytosol | 1.3.1.9 | MAHDIM_03195 | -
3-oxoacyl-[acyl-carrier-protein] synthase (n-C16:1) | H+ + Malonyl-acyl-carrierprotein- + Tetradecenoyl-ACP => CO2 + ACP + 3-oxo-cis-palm-9-eoyl-[acyl-carrier protein] | cytosol | 2.3.1.179, 2.3.1.41 | MAHDIM_04625 | -
3-hydroxyacyl-[acyl-carrier-protein] dehydratase (n-C16:1) | (R)-3-hydroxy-cis-palm-9-eoyl-[acyl-carrier protein] => H2O + trans-3-cis-9-palmitoleoyl-[acyl-carrier protein] | cytosol | 4.2.1.59, 4.2.1.58, 4.2.1.60, 4.2.1.61 | MAHDIM_03190 or MAHDIM_04635 | -
enoyl-[acyl-carrier-protein] reductase (NADH) (n-C16:1) | H+ + NADH + trans-3-cis-9-palmitoleoyl-[acyl-carrier protein] <=> NAD + Hexadecenoyl-ACP | cytosol | 1.3.1.9 | MAHDIM_03195 | -
3-oxoacyl-[acyl-carrier-protein] synthase (n-C18:1) | H+ + Malonyl-acyl-carrierprotein- + Hexadecenoyl-ACP => CO2 + ACP + 3-oxo-cis-vacc-11-enoyl-[acyl-carrier protein] | cytosol | 2.3.1.179, 2.3.1.41 | MAHDIM_04625 | -
3-hydroxyacyl-[acyl-carrier-protein] dehydratase (n-C18:0) | R-3-Hydroxyoctadecanoyl-acyl-carrierprotein- => H2O + trans-octadec-2-enoyl-[acyl-carrier protein] | cytosol | 4.2.1.59, 4.2.1.58, 4.2.1.60, 4.2.1.61 | MAHDIM_03190 or MAHDIM_04635 | -
3-hydroxyacyl-[acyl-carrier-protein] dehydratase (n-C18:1) | (R)-3-hydroxy-cis-vacc-11-enoyl-[acyl-carrier protein] => H2O + trans-3-cis-11-vacceoyl-[acyl-carrier protein] | cytosol | 4.2.1.59, 4.2.1.58, 4.2.1.60, 4.2.1.61 | MAHDIM_03190 or MAHDIM_04635 | -
enoyl-[acyl-carrier-protein] reductase (NADH) (n-C18:1) | H+ + NADH + trans-3-cis-11-vacceoyl-[acyl-carrier protein] <=> NAD + Octadecenoyl-ACP | cytosol | 1.3.1.9 | MAHDIM_03195 | -
3-oxoacyl-[acyl-carrier-protein] synthase (n-C12:1) | H+ + Malonyl-acyl-carrierprotein- + cis-dec-3-enoyl-[acyl-carrier protein] => CO2 + ACP + 3-oxo-cis-dodec-5-enoyl-[acyl-carrier protein] | cytosol | 2.3.1.179, 2.3.1.41 | MAHDIM_04625 | -
b-ketoacyl synthetase (Iso-C14:0) | 12 H+ + 8 NADPH + 4 Malonyl-acyl-carrierprotein- + Iso-C6:0 ACP => 4 H2O + 4 CO2 + 8 NADP + 4 ACP + Iso-C14:0 ACP | cytosol | 2.3.1.179, 2.3.1.41 | MAHDIM_04625 | -
b-ketoacyl synthetase (Iso-C15:0) | 12 H+ + 8 NADPH + 4 Malonyl-acyl-carrierprotein- + Iso-C7:0 ACP => 4 H2O + 4 CO2 + 8 NADP + 4 ACP + iso-C15:0 ACP | cytosol | 2.3.1.179, 2.3.1.41 | MAHDIM_04625 | -
b-ketoacyl synthetase (C15:0) | 15 H+ + 10 NADPH + 5 Malonyl-acyl-carrierprotein- + Fatty Acid (n-C5:0 ACP) => 5 H2O + 5 CO2 + 10 NADP + 5 ACP + pentadecanoyl-ACP (n-C15:0ACP) | cytosol | 2.3.1.179, 2.3.1.41 | MAHDIM_04625 | -
b-ketoacyl synthetase (Iso-C16:0) | 15 H+ + 10 NADPH + 5 Malonyl-acyl-carrierprotein- + Iso-C6:0 ACP => 5 H2O + 5 CO2 + 10 NADP + 5 ACP + Iso-C16:0 ACP | cytosol | 2.3.1.179, 2.3.1.41 | MAHDIM_04625 | -
b-ketoacyl synthetase (C17:0) | 18 H+ + 12 NADPH + 6 Malonyl-acyl-carrierprotein- + Fatty Acid (n-C5:0 ACP) => 6 H2O + 6 CO2 + 12 NADP + 6 ACP + heptadecanoyl-ACP (n-C17:0ACP) | cytosol | 2.3.1.179, 2.3.1.41 | MAHDIM_04625 | -
MALONYL-ACPDECARBOX-RXN | H+ + Malonyl-acyl-carrierprotein- => CO2 + Acetyl-ACP | cytosol | 2.3.1.179, 2.3.1.41 | MAHDIM_04625 | -
Acyl-[acyl-carrier-protein]:malonyl-[acyl-carrier-protein] C-acyltransferase (decarboxylating) | H+ + Malonyl-acyl-carrierprotein- + Acetyl-ACP => CO2 + Acetoacetyl-ACP + ACP | cytosol | 2.3.1.180 | MAHDIM_04390 or MAHDIM_04605 or MAHDIM_04625 | -

Subsystem: palmitate biosynthesis II (type II fatty acid synthase)